Generated by homology with MetaCyc database (JunGeng/Microbiota-D3): fatty acid biosynthesis initiation I
Organism: an organism or community that the file does not name
3 reactions and 4 genes.

1. acetyl-CoA carboxyltransferase;acetyl-CoA carboxylase;acetyl-CoA carboxytransferase;acetyl/propionyl-coa carboxylase alpha chain;Biotin carboxylase;acetyl CoA carboxytransferase (RXN0-5055), EC 2.1.3.15
   acetyl-CoA + a [BCCP dimer]-N6-carboxybiotinyl-L-lysine => malonyl-CoA + a [BCCP dimer]-N6-biotinyl-L-lysine  (system)
   Genes: WP_005356467.1 or WP_005356468.1

2. malonyl CoA-acyl carrier protein transacylase;[acyl-carrier-protein] S-malonyltransferase;[acp] S-malonyltransferase;malonyl-CoA:ACP transacylase;[acyl-carrier protein] S-malonyltransferase;malonyl CoA-acyl carrier protein transacylase, mitochondrial;malonyl-CoA:[acyl-carrier protein] S-malonyltransferase (MALONYL-COA-ACP-TRANSACYL-RXN), EC 2.3.1.86, 2.3.1.85, 2.3.1.39
   Acyl carrier protein + malonyl-CoA => CoA + Malonyl-acyl-carrierprotein-  (system)
   Genes: WP_005356456.1
   KEGG R01626

3. acetoacyl-[acp] synthase;beta-ketoacyl-ACP synthase;beta-ketoacyl-[acp] synthase;beta-ketoacyl-[acyl-carrier-protein] synthase (2.3.1.180-RXN), EC 2.3.1.180
   acetyl-CoA + Malonyl-acyl-carrierprotein- + H+ => Acetoacetyl-ACP + CO2 + CoA  (system)
   Genes: WP_005356458.1
   Rhea 12083